Riboflavin metabolism in Nitratifractor salsuginis (strain DSM 16511 / JCM 12458 / E9I37-1)
Subsystem of Path2Models BMID000000141595, a genome-scale metabolic model of Nitratifractor salsuginis (strain DSM 16511 / JCM 12458 / E9I37-1). It holds 11 reactions and 14 genes.
The model assigns no subsystems; reactions are grouped by the KEGG pathway of their KEGG reaction, so a group may be only a fragment of its pathway. Arrows are two-way because the pipeline did not curate directions.

1. ATP:FMN adenylyltransferase, EC 2.7.7.2
   H(+) + ATP + flavin mononucleotide <-> diphosphate(3-) + FAD  (intracellular)
   Genes: Nitsa_1631 or MetaCyc_GHWN_1662_MONOMER

2. GTP 7,8-8,9-dihydrolase (diphosphate-forming), EC 3.5.4.25
   3 H2O + GTP <-> 2 H(+) + diphosphate(3-) + formate + 2,5-diamino-4-hydroxy-6-(5-phosphonatoribosylamino)pyrimidine(3-)  (intracellular)
   Genes: Nitsa_1044 or Nitsa_1919 or MetaCyc_GHWN_1899_MONOMER or MetaCyc_GHWN_2130_MONOMER or MetaCyc_GHWN_1073_MONOMER or MetaCyc_GHWN_1960_MONOMER

3. 2,5-Diamino-6-hydroxy-4-(5-phosphoribosylamino)-pyrimidine 2-aminohydrolase, EC 3.5.4.26
   H(+) + H2O + 2,5-diamino-4-hydroxy-6-(5-phosphonatoribosylamino)pyrimidine(3-) <-> NH4(+) + 5-amino-6-(5-phospho-D-ribosylamino)uracil  (intracellular)
   Genes: Nitsa_1695 or MetaCyc_GHWN_1732_MONOMER

4. 5-amino-6-(5-phosphoribitylamino)uracil:NADP+ 1'-oxidoreductase, EC 1.1.1.193
   H(+) + 5-amino-6-(5-phospho-D-ribosylamino)uracil + NADPH <-> 5-amino-6-(5-phospho-D-ribitylamino)uracil + NADP(+)  (intracellular)
   Genes: Nitsa_1695 or MetaCyc_GHWN_1732_MONOMER

5. R07280, EC 3.1.3.-
   5-amino-6-(D-ribitylamino)uracil + phosphate <-> 5-amino-6-(5-phospho-D-ribitylamino)uracil + H2O  (intracellular)

6. D-ribulose 5-phosphate formate-lyase (L-3,4-dihydroxybutan-2-one 4-phosphate-forming), EC 4.1.99.12
   H(+) + 1-deoxy-L-glycero-tetrulose 4-phosphate + formate <-> D-ribulose 5-phosphate(2-)  (intracellular)
   Genes: Nitsa_1044 or MetaCyc_GHWN_1073_MONOMER

7. ATP:riboflavin 5'-phosphotransferase, EC 2.7.1.26
   H(+) + flavin mononucleotide + ADP <-> riboflavin + ATP  (intracellular)
   Genes: Nitsa_1631 or MetaCyc_GHWN_1662_MONOMER

8. 6,7-Dimethyl-8-(1-D-ribityl)lumazine:6,7-dimethyl-8-(1-D-ribityl)lumazine 2,3-butanediyltransferase, EC 2.5.1.9
   H(+) + riboflavin + 5-amino-6-(D-ribitylamino)uracil <-> H(+) + 2 6,7-dimethyl-8-(1-D-ribityl)lumazine  (intracellular)
   Genes: Nitsa_1866 or MetaCyc_GHWN_673_MONOMER or MetaCyc_GHWN_1905_MONOMER

9. 5-amino-6-(D-ribitylamino)uracil butanedionetransferase, EC 2.5.1.78, 2.5.1.9
   H(+) + 6,7-dimethyl-8-(1-D-ribityl)lumazine + 2 H2O + phosphate <-> H(+) + 1-deoxy-L-glycero-tetrulose 4-phosphate + 5-amino-6-(D-ribitylamino)uracil  (intracellular)
   Genes: Nitsa_0652 or MetaCyc_GHWN_673_MONOMER

10. CTP:riboflavin 5'-phosphotransferase, EC 2.7.1.161
   H(+) + CDP + flavin mononucleotide <-> riboflavin + CTP(3-)  (intracellular)
   Genes: Nitsa_1631

11. GTP 8,9-hydrolase (phosphate-forming), EC 3.5.4.29
   3 H2O + GTP <-> 2 H(+) + 2-amino-5-formylamino-6-(1-D-ribosylamino)pyrimidin-4(3H)-one 5'-phosphate + 2 phosphate  (intracellular)
   Genes: MetaCyc_GHWN_1899_MONOMER or MetaCyc_GHWN_2130_MONOMER